Arginine and proline metabolism in Homo sapiens
Subsystem of blankName (saracardoso/Metabolic_Models), a genome-scale metabolic model of Homo sapiens. It holds 65 reactions and 53 genes.

1. MAR03809, EC 2.1.3.3
   citrulline + H+ + Pi -> carbamoyl-phosphate + ornithine  (mitochondria)
   Genes: OTC
   Evidence: PMID 12788037, 893420 Closed in the default model.

2. MAR03807, EC 2.6.1.13
   AKG + ornithine <-> glutamate + L-glutamate 5-semialdehyde  (mitochondria)
   Genes: OAT
   Evidence: PMID 11465067, 3816496, 6819292

3. MAR03806, EC 1.5.1.12
   glutamate + 2 H+ + NADH <-> H2O + L-glutamate 5-semialdehyde + NAD+  (mitochondria)
   Genes: ALDH4A1
   Evidence: PMID 1286669, 2211729

4. MAR03895, EC 2.7.2.11
   ATP + glutamate -> ADP + glutamyl-5-phosphate  (mitochondria)
   Genes: ALDH18A1
   Evidence: PMID 10736367, 8761662 Closed in the default model.

5. MAR03897, EC 1.2.1.41
   glutamyl-5-phosphate + H+ + NADPH -> L-glutamate 5-semialdehyde + NADP+ + Pi  (mitochondria)
   Genes: ALDH18A1
   Evidence: PMID 10736367, 8761662 Closed in the default model.

6. MAR08416
   acetyl-CoA + glutamate -> CoA + H+ + N-acetyl-L-glutamate  (mitochondria)
   Genes: NAGS Closed in the default model.

7. MAR03816, EC 3.5.3.1
   arginine + H2O -> ornithine + urea  (cytosol)
   Genes: ARG2 or ARG1
   Evidence: PMID 12055339, 3583682, 743206, 9144563 Closed in the default model.

8. MAR04212, EC 4.1.1.17
   H+ + ornithine -> CO2 + putrescine  (cytosol)
   Genes: ODC1
   Evidence: PMID 10623504, 15670771, 6853503, 8608396 Closed in the default model.

9. MAR04075, EC 2.5.1.16
   putrescine + S-adenosylmethioninamine -> 5-methylthioadenosine + H+ + spermidine  (cytosol)
   Genes: SRM
   Evidence: PMID 2730590, 3109311

10. MAR05384, EC 2.4.2.28
   5-methylthioadenosine + Pi -> adenine + methylthioribose-1p  (cytosol)
   Genes: MTAP
   Evidence: PMID 1903946, 415762, 5378381, 7732755

11. MAR04077, EC 2.5.1.16, 2.5.1.22
   S-adenosylmethioninamine + spermidine -> 5-methylthioadenosine + H+ + spermine  (cytosol)
   Genes: SMS or SRM
   Evidence: PMID 2730590, 3109311

12. MAR06938, EC 2.3.1.57
   CoA + H+ + N1-acetylspermidine <-> acetyl-CoA + spermidine  (cytosol)
   Genes: SAT1 or SAT2
   Evidence: PMID 10978316

13. MAR06940
   CoA + H+ + N8-acetylspermidine <-> acetyl-CoA + spermidine  (cytosol)

14. MAR08603, EC 2.3.1.57
   acetyl-CoA + putrescine -> CoA + H+ + N-acetylputrescine  (cytosol)
   Genes: SAT1 or SAT2

15. MAR08604, EC 1.4.3.4
   H2O + N-acetylputrescine + O2 -> H+ + H2O2 + N4-acetylaminobutanal + NH3  (cytosol)
   Genes: AOC1 or MAOB or AOC3 or AOC2 or MAOA

16. MAR08605, EC 1.2.1.3
   H2O + N4-acetylaminobutanal + NAD+ -> 4-acetamidobutanoate + 2 H+ + NADH  (cytosol)
   Genes: ALDH3A2 or ALDH2 or ALDH1B1 or ALDH9A1 or ALDH7A1

17. MAR08606, EC 1.4.3.22
   H2O + O2 + putrescine -> 4-aminobutanal + H+ + H2O2 + NH3  (cytosol)
   Genes: AOC1 or AOC2 Closed in the default model.

18. MAR08425, EC 3.5.1.14
   H2O + N-acetylornithine <-> acetate + ornithine  (cytosol)
   Genes: ABHD14A-ACY1 or ACY1

19. MAR03832, EC 3.5.3.6
   arginine + H2O -> citrulline + H+ + NH3  (cytosol) Closed in the default model.

20. MAR03956, EC 4.2.1.1
   CO2 + H2O -> H+ + HCO3-  (mitochondria)
   Genes: CA5B or CA5A

21. MAR04073, EC 4.1.1.50
   H+ + SAM -> CO2 + S-adenosylmethioninamine  (cytosol)
   Genes: AMD1
   Evidence: PMID 1764068

22. MAR04190, EC 1.14.13.39
   arginine + H+ + NADPH + O2 -> H2O + N-(omega)-hydroxyarginine + NADP+  (cytosol)
   Genes: NOS2 or NOS1 or NOS3
   Evidence: PMID 11125020, 7515853 Closed in the default model.

23. MAR03993, EC 1.14.13.39
   2 N-(omega)-hydroxyarginine + NADPH + 2 O2 -> 2 citrulline + H+ + 2 H2O + NADP+ + 2 NO  (cytosol)
   Genes: NOS2 or NOS1 or NOS3 Closed in the default model.

24. MAR04191, EC 4.1.1.19
   arginine + H+ -> agmatine + CO2  (mitochondria)
   Genes: AZIN2
   Evidence: PMID 10800966, 14738999 Closed in the default model.

25. MAR04424, EC 3.5.3.11
   agmatine + H2O -> putrescine + urea  (mitochondria)
   Genes: AGMAT
   Evidence: PMID 11804860, 14648699

26. MAR04422, EC 4.1.1.17
   H+ + ornithine -> CO2 + putrescine  (extracellular)
   Genes: ODC1
   Evidence: PMID 10623504, 15670771, 6853503, 8608396 Closed in the default model.

27. MAR04423, EC 1.4.3.10, 1.4.3.6
   H2O + O2 + putrescine -> 4-aminobutanal + H+ + H2O2 + NH3  (extracellular)
   Genes: AOC1 or AOC3 or AOC2
   Evidence: PMID 12072962, 15795708, 17006978, 6403048 Closed in the default model.

28. MAR04583, EC 2.1.1.2
   creatine + H+ + SAH <-> guanidinoacetate + SAM  (cytosol)
   Genes: GAMT
   Evidence: PMID 11165387, 12969151, 13192118, 15465786, 8547310

29. MAR06932, EC 1.4.3.6, 1.4.3.21, 1.4.3.22
   H2O + O2 + spermine -> H+ + H2O2 + NH3 + spermine monoaldehyde  (extracellular)
   Genes: AOC1 or AOC3 or AOC2
   Evidence: PMID 7040832, 10047787 Closed in the default model.

30. MAR06935, EC 1.4.3.6, 1.4.3.21, 1.4.3.22
   H2O + O2 + spermine monoaldehyde -> H+ + H2O2 + NH3 + spermine dialdehyde  (extracellular)
   Genes: AOC1 or AOC3 or AOC2
   Evidence: PMID 10047787, 7040832 Closed in the default model.

31. MAR06942, EC 1.4.3.6, 1.4.3.21, 1.4.3.22
   H2O + O2 + spermidine -> H+ + H2O2 + NH3 + spermidine monoaldehyde 1  (extracellular)
   Genes: AOC1 or AOC3 or AOC2
   Evidence: PMID 10047787, 7040832 Closed in the default model.

32. MAR06948, EC 1.4.3.6, 1.4.3.21, 1.4.3.22
   H2O + O2 + spermidine monoaldehyde 1 -> H+ + H2O2 + NH3 + spermidine dialdehyde  (extracellular)
   Genes: AOC1 or AOC3 or AOC2
   Evidence: PMID 7040832, 10047787 Closed in the default model.

33. MAR06945, EC 1.4.3.6, 1.4.3.21, 1.4.3.22
   H2O + O2 + spermidine -> H+ + H2O2 + NH3 + spermidine monoaldehyde 2  (extracellular)
   Genes: AOC1 or AOC3 or AOC2
   Evidence: PMID 7040832, 10047787 Closed in the default model.

34. MAR06951, EC 1.4.3.6, 1.4.3.21, 1.4.3.22
   H2O + O2 + spermidine monoaldehyde 2 -> H+ + H2O2 + NH3 + spermidine dialdehyde  (extracellular)
   Genes: AOC1 or AOC3 or AOC2
   Evidence: PMID 10047787, 7040832 Closed in the default model.

35. MAR06966, EC 2.5.1.46
   1,3-diaminopropane + 1-pyrroline -> dehydrospermidine  (cytosol)
   Genes: DHPS
   Evidence: PMID 9188485, 9188485, 9188485, 9188485 Closed in the default model.

36. MAR06965, EC 2.5.1.46
   dehydrospermidine + H+ + NADH -> NAD+ + spermidine  (cytosol)
   Genes: DHPS
   Evidence: PMID 9188485, 9188485, 9188485, 9188485 Closed in the default model.

37. MAR08426, EC 3.5.3.1
   arginine + H2O -> ornithine + urea  (mitochondria)
   Genes: ARG2 or ARG1 Closed in the default model.

38. MAR08427, EC 2.7.3.2
   ADP + creatine-phosphate + H+ -> ATP + creatine  (mitochondria)
   Genes: CKM or CKMT2 or CKB or CKMT1A or CKMT1B Closed in the default model.

39. MAR08431
   creatine-phosphate -> creatinine + Pi  (cytosol)

40. MAR08432, EC 1.5.8.3
   FAD + sarcosine + THF -> 5,10-methylene-THF + FADH2 + glycine  (mitochondria)
   Genes: SARDH Closed in the default model.

41. 2, 3-Diketo-5-Methylthio-1-Phosphopentane Degradation Reaction
   2,3-diketo-5-methylthiopentyl-1-phosphate + H2O + O2 -> 4-methylthio-2-oxobutanoic acid + formate + 2 H+ + Pi  (cytosol)
   Evidence: PMID 2543672 Closed in the default model.

42. MAR08607
   4-methylthio-2-oxobutanoic acid + glutamine + 2 H+ -> glutamate + methionine  (cytosol)

43. L-Arginine, NADPH:Oxygen Oxidoreductase (Nitric-Oxide-Forming), EC 1.14.13.39
   arginine + 2 NADPH + 2 O2 -> citrulline + 2 H2O + 2 NADP+ + NO  (cytosol)
   Genes: NOS2 or NOS1 or NOS3
   Evidence: PMID 11125020, 7515853

44. MAR03819, EC 1.5.1.12
   1-pyrroline-5-carboxylate + H+ + H2O -> L-glutamate 5-semialdehyde  (cytosol)
   Genes: ALDH4A1 Closed in the default model.

45. MAR03820, EC 1.5.1.12
   1-pyrroline-5-carboxylate + H+ + H2O -> L-glutamate 5-semialdehyde  (mitochondria)
   Genes: ALDH4A1
   Evidence: PMID 1286669, 2211729, 8621661 Closed in the default model.

46. MAR03833, EC 1.5.1.2
   1-pyrroline-5-carboxylate + 2 H+ + NADPH -> NADP+ + proline  (cytosol)
   Genes: PYCR3 or PYCR2 or PYCR1 or LEFTY1
   Evidence: PMID 12514185, 2722838, 3768405, 6250440 Closed in the default model.

47. MAR04776, EC 1.14.11.2
   AKG + O2 + proline -> CO2 + succinate + trans-4-hydroxy-L-proline  (cytosol)
   Genes: P4HA2 or P4HA1 or P4HA3 Closed in the default model.

48. MAR04778, EC 1.5.1.2
   NAD+ + trans-4-hydroxy-L-proline -> 2 H+ + L-1-pyrroline-3-hydroxy-5-carboxylate + NADH  (cytosol)
   Genes: PYCR3 or PYCR2 or PYCR1 or LEFTY1
   Evidence: PMID 12514185, 3768405, 6250440, 675382 Closed in the default model.

49. MAR04780, EC 1.5.1.2
   NADP+ + trans-4-hydroxy-L-proline -> 2 H+ + L-1-pyrroline-3-hydroxy-5-carboxylate + NADPH  (cytosol)
   Genes: PYCR3 or PYCR2 or PYCR1 or LEFTY1
   Evidence: PMID 12514185, 3768405, 6250440, 675382 Closed in the default model.

50. MAR08610, EC 1.5.99.8
   FAD + proline -> 1-pyrroline-5-carboxylate + FADH2 + H+  (cytosol)
   Genes: PRODH2 Closed in the default model.

51. MAR03835, EC 1.5.1.2
   1-pyrroline-5-carboxylate + 2 H+ + NADH -> NAD+ + proline  (cytosol)
   Genes: PYCR3 or PYCR2 or PYCR1 or LEFTY1
   Evidence: PMID 12376638, 12514185, 16730026, 3768405, 6250440, 9003320 Closed in the default model.

52. MAR03837, EC 1.5.1.2
   1-pyrroline-5-carboxylate + 2 H+ + NADH -> NAD+ + proline  (mitochondria)
   Genes: PYCR3 or PYCR2 or PYCR1 or LEFTY1 Closed in the default model.

53. MAR04777, EC 1.14.11.2
   AKG + O2 + proline -> CO2 + succinate + trans-4-hydroxy-L-proline  (mitochondria)
   Genes: P4HA2 or P4HA1 or P4HA3 Closed in the default model.

54. MAR04779, EC 1.5.1.2
   NAD+ + trans-4-hydroxy-L-proline -> 2 H+ + L-1-pyrroline-3-hydroxy-5-carboxylate + NADH  (mitochondria)
   Genes: PYCR3 or PYCR2 or PYCR1 or LEFTY1
   Evidence: PMID 12514185, 3768405, 6250440, 675382

55. MAR04784, EC 1.5.1.12
   2 H2O + L-1-pyrroline-3-hydroxy-5-carboxylate + NAD+ -> H+ + L-erythro-4-hydroxyglutamate + NADH  (mitochondria)
   Genes: ALDH4A1
   Evidence: PMID 1286669, 15535970, 2211729

56. MAR04786, EC 2.6.1.1, 2.6.1.23
   AKG + L-erythro-4-hydroxyglutamate -> 4-hydroxy-2-oxoglutarate + glutamate  (mitochondria)
   Genes: GOT1 or GOT2 Closed in the default model.

57. MAR04787, EC 4.1.3.16
   4-hydroxy-2-oxoglutarate -> glyoxalate + pyruvate  (mitochondria)
   Genes: HOGA1

58. MAR08097, EC 1.5.1.12
   2 H+ + L-erythro-4-hydroxyglutamate + NADH -> H2O + L-4-hydroxyglutamate semialdehyde + NAD+  (mitochondria)
   Genes: ALDH4A1 Closed in the default model.

59. MAR08098, EC 2.6.1.21
   L-erythro-4-hydroxyglutamate + OAA -> 4-hydroxy-2-oxoglutarate + aspartate  (mitochondria)
   Genes: GOT2

60. MAR04785, EC 1.5.1.12
   2 H2O + L-1-pyrroline-3-hydroxy-5-carboxylate + NADP+ -> H+ + L-erythro-4-hydroxyglutamate + NADPH  (mitochondria)
   Genes: ALDH4A1
   Evidence: PMID 1286669, 2211729 Closed in the default model.

61. MAR08096, EC 1.5.1.12
   H+ + H2O + L-1-pyrroline-3-hydroxy-5-carboxylate -> L-4-hydroxyglutamate semialdehyde  (mitochondria)
   Genes: ALDH4A1 Closed in the default model.

62. MAR04781, EC 1.5.1.2
   NADP+ + trans-4-hydroxy-L-proline -> 2 H+ + L-1-pyrroline-3-hydroxy-5-carboxylate + NADPH  (mitochondria)
   Genes: PYCR3 or PYCR2 or PYCR1 or LEFTY1
   Evidence: PMID 12514185, 3768405, 6250440, 675382 Closed in the default model.

63. MAR08611, EC 1.5.99.8
   FAD + proline -> 1-pyrroline-5-carboxylate + FADH2 + H+  (mitochondria)
   Genes: PRODH or PRODH2 Closed in the default model.

64. MAR03838, EC 1.5.99.8
   1-pyrroline-5-carboxylate + H+ + ubiquinol -> proline + ubiquinone  (mitochondria)
   Genes: PRODH or PRODH2
   Evidence: PMID 18506409 Closed in the default model.

65. MAR08609, EC 1.5.1.2
   1-pyrroline-5-carboxylate + 2 H+ + NADPH -> NADP+ + proline  (mitochondria)
   Genes: PYCR3 or PYCR2 or PYCR1 or LEFTY1 Closed in the default model.

Genes: ALDH4A1, OAT, OTC, ARG2, ARG1, PYCR3, PYCR2, PYCR1, LEFTY1, PRODH, PRODH2, ALDH18A1, CA5B, CA5A, NOS2, NOS1, NOS3, AMD1, SRM, SMS, AZIN2, ODC1, AOC1, AOC3, AOC2, AGMAT, GAMT, P4HA2, P4HA1, P4HA3, GOT1, GOT2, HOGA1, MTAP, SAT1, SAT2, DHPS, NAGS, ABHD14A-ACY1, ACY1, CKM, CKMT2, CKB, CKMT1A, CKMT1B, SARDH, MAOB, MAOA, ALDH3A2, ALDH2, ALDH1B1, ALDH9A1, ALDH7A1